One subsystem of SRR9220391.asm1 (Gibbons-Lab/2021_microbiome_course_data), a genome-scale metabolic model of an organism or community that the file does not name: 5 reactions and 12 genes.
The model file names no subsystems; reactions are grouped by the subsystem or pathway that their identifiers have in BiGG, VMH, KEGG or MetaCyc, so a group may be only a fragment of its pathway.

- 4 Hydroxy 2 oxoglutarate ⇌ Glyoxylate + Pyruvate in the cytosol. 2-dehydro-3-deoxy-phosphogluconate aldolase (EC 4.1.3.16, 4.1.3.42), encoded by k141_188_53 or k141_213_48.
- Glyoxylate + H2O + NAD+ → 2 H+ + NADH + Oxalate in the cytosol. Glyoxylate oxidase, encoded by k141_59_18.
- Glycolate + O2 → Glyoxylate + Hydrogen peroxide in the cytosol. Glycolate oxidase (EC 1.1.3.15), encoded by k141_175_7 or (k141_175_5 and k141_175_6) or (k141_175_5 and k141_175_6 and k141_175_7).
- (R)-3-Hydroxybutyryl-CoA ⇌ Crotonoyl-CoA + H2O in the cytosol. (3R)-3-Hydroxybutanoyl-CoA hydro-lyase (EC 4.2.1.55), encoded by k141_51_60 or k141_51_61 or k141_7_1 or k141_7_7.
- 2-Hydroxy-3-oxopropanoate + H+ + NADPH → (R)-Glycerate + NADP+ in the cytosol. Tartronate semialdehyde reductase (NADP), encoded by k141_175_155 or k141_79_13.

Subsystem: Glyoxylate and dicarboxylate metabolism